One subsystem of 186192.0 (lanl/friendlyNets), a genome-scale metabolic model of Marinithermus hydrothermalis: 17 reactions and 22 genes.
The model file names no subsystems; reactions are grouped by the subsystem or pathway that their identifiers have in BiGG, VMH, KEGG or MetaCyc, so a group may be only a fragment of its pathway.

- Oxaloacetate + ATP => CO2 + Phosphoenolpyruvate + ADP in the cytosol. ATP:oxaloacetate carboxy-lyase (transphosphorylating;phosphoenolpyruvate-forming) (EC 4.1.1.49), encoded by AEB12688.1.
- 2-Phospho-D-glycerate <=> H2O + Phosphoenolpyruvate in the cytosol. 2-phospho-D-glycerate hydro-lyase (phosphoenolpyruvate-forming) (EC 4.2.1.11), encoded by AEB10768.1.
- NAD + Phosphate + Glyceraldehyde3-phosphate <=> 1,3-Bisphospho-D-glycerate + NADH + H+ in the cytosol. D-Glyceraldehyde-3-phosphate:NAD+ oxidoreductase(phosphorylating) (EC 1.2.1.12, 1.2.1.59), encoded by AEB12067.1 or AEB11951.1.
- 3-Phosphoglycerate + ATP <=> ADP + 1,3-Bisphospho-D-glycerate in the cytosol. ATP:3-phospho-D-glycerate 1-phosphotransferase (EC 2.7.2.3), encoded by AEB12234.1 or AEB11950.1.
- beta-D-Glucose 6-phosphate <=> D-fructose-6-phosphate in the cytosol. beta-D-Glucose 6-phosphate ketol-isomerase (EC 5.3.1.9), encoded by AEB12685.1.
- NAD + L-Lactate <=> NADH + Pyruvate + H+ in the cytosol. (S)-Lactate:NAD+ oxidoreductase (EC 1.1.1.27), encoded by AEB11000.1.
- ATP + Pyruvate => ADP + Phosphoenolpyruvate + H+ in the cytosol. ATP:pyruvate 2-O-phosphotransferase (EC 2.7.1.40), encoded by AEB10769.1.
- Pyruvate + TPP + H+ => CO2 + 2-Hydroxyethyl-ThPP in the cytosol. pyruvate:thiamin diphosphate acetaldehydetransferase (decarboxylating) (EC 1.2.4.1, 2.2.1.6, 4.1.1.1), encoded by AEB11367.1 or (AEB11701.1 and AEB11700.1).
- 2-Hydroxyethyl-ThPP + Lipoamide <=> S-Acetyldihydrolipoamide + TPP in the cytosol. 2-(alpha-Hydroxyethyl)thiamine diphosphate:lipoamide (EC 1.2.4.1), encoded by AEB11367.1.
- Acetyl-CoA + Dihydrolipoamide <=> CoA + S-Acetyldihydrolipoamide in the cytosol. acetyl-CoA:enzyme N6-(dihydrolipoyl)lysine S-acetyltransferase (EC 2.3.1.12), encoded by AEB11368.1.
- Glyceraldehyde3-phosphate <=> Glycerone-phosphate in the cytosol. D-glyceraldehyde-3-phosphate aldose-ketose-isomerase (EC 5.3.1.1), encoded by AEB11949.1.
- 2-Phospho-D-glycerate <=> 3-Phosphoglycerate in the cytosol. 2-Phospho-D-glycerate 2,3-phosphomutase (EC 5.4.2.1, 5.4.2.11, 5.4.2.12), encoded by AEB10918.1.
- Ethanol + NAD <=> NADH + H+ + Acetaldehyde in the cytosol. Ethanol:NAD+ oxidoreductase (EC 1.1.1.1, 1.1.1.71), encoded by AEB12427.1.
- H2O + NAD + Acetaldehyde => NADH + Acetate + 2 H+ in the cytosol. Acetaldehyde:NAD+ oxidoreductase (EC 1.2.1.3, 1.2.1.5), encoded by AEB12019.1 or AEB11660.1.
- ATP + CoA + Acetate => PPi + AMP + Acetyl-CoA + H+ in the cytosol. Acetate:CoA ligase (AMP-forming) (EC 6.2.1.1), encoded by AEB12105.1 or AEB12550.1 or AEB12549.1.
- H2O + NADP + Acetaldehyde <=> NADPH + Acetate + 2 H+ in the cytosol. Acetaldehyde:NADP+ oxidoreductase (EC 1.2.1.3, 1.2.1.4, 1.2.1.5), encoded by AEB11995.1.
- Glucose-1-phosphate => D-glucose-6-phosphate in the cytosol. alpha-D-Glucose 1-phosphate 1,6-phosphomutase (EC 5.4.2.2, 5.4.2.5), no gene assigned.

Subsystem: Glycolysis / Gluconeogenesis